Lactobacillus rhamnosus ATCC 21052 (Tjmoutinho/Lactobacillus): Glycerolipid metabolism
Organism: Lacticaseibacillus rhamnosus ATCC 21052
3 reactions and 5 genes.
The model file names no subsystems; reactions are grouped by the subsystem or pathway that their identifiers have in BiGG, VMH, KEGG or MetaCyc, so a group may be only a fragment of its pathway.

1. glycerol:NAD+ 2-oxidoreductase, EC 1.1.1.6
   NAD + Glycerol <=> NADH + H+ + Glycerone  (cytosol)
   Genes: 1002365_._5_._peg_._164 or 1002365_._5_._peg_._164

2. ATP:glycerol 3-phosphotransferase, EC 2.7.1.30
   ATP + Glycerol <=> ADP + H+ + Glycerol-3-phosphate  (cytosol)
   Genes: 1002365_._5_._peg_._2024 or 1002365_._5_._peg_._2745

3. Glycerol:NAD+ oxidoreductase, EC 1.1.1.-, 1.1.1.1, 1.1.1.21
   NAD + Glycerol <=> NADH + H+ + D-Glyceraldehyde  (cytosol)
   Genes: 1002365_._5_._peg_._1847 or 1002365_._5_._peg_._2132

Genes: 1002365_._5_._peg_._164, 1002365_._5_._peg_._2024, 1002365_._5_._peg_._2745, 1002365_._5_._peg_._1847, 1002365_._5_._peg_._2132